Cardiolipin Biosynthesis CL(20:5(5Z,8Z,11Z,14Z,17Z)/16:1(9Z)/20:2(11Z,14Z)/18:0) (SMP0689376)

Organism: Rattus norvegicus
Category: Metabolite Pathway / Metabolic
Propagated by homology from SMP0236659

Description
Cardiolipin (CL) is an important component of the inner mitochondrial membrane where it constitutes about 20% of the total lipid composition. It is essential for the optimal function of numerous enzymes that are involved in mitochondrial energy metabolism (Wikipedia). Cardiolipin biosynthesis occurs mainly in the mitochondria, but there also exists an alternative synthesis route for CDP-diacylglycerol that takes place in the endoplasmic reticulum. This second route may supplement this pathway. All membrane-localized enzymes are coloured dark green in the image. First, dihydroxyacetone phosphate (or glycerone phosphate) from glycolysis is used by the cytosolic enzyme glycerol-3-phosphate dehydrogenase [NAD(+)] to synthesize sn-glycerol 3-phosphate. Second, the mitochondrial outer membrane enzyme glycerol-3-phosphate acyltransferase esterifies an acyl-group to the sn-1 position of sn-glycerol 3-phosphate to form 1-acyl-sn-glycerol 3-phosphate (lysophosphatidic acid or LPA). Third, the enzyme 1-acyl-sn-glycerol-3-phosphate acyltransferase converts LPA into phosphatidic acid (PA or 1,2-diacyl-sn-glycerol 3-phosphate) by esterifying an acyl-group to the sn-2 position of the glycerol backbone. PA is then transferred to the inner mitochondrial membrane to continue cardiolipin synthesis. Fourth, magnesium-dependent phosphatidate cytidylyltransferase catalyzes the conversion of PA into CDP-diacylglycerol. Fifth, CDP-diacylglycerol--glycerol-3-phosphate 3-phosphatidyltransferase synthesizes phosphatidylglycerophosphate (PGP). Sixth, phosphatidylglycerophosphatase and protein-tyrosine phosphatase dephosphorylates PGP to form phosphatidylglycerol (PG). Last, cardiolipin synthase catalyzes the synthesis of cardiolipin by transferring a phosphatidyl group from a second CDP-diacylglycerol to PG. It requires a divalent metal cation cofactor.

References
PMID 15057822, PMID 22673903, PMID 15489334, PMID 15632090